AGORA2 Erysipelatoclostridium nov ERR2221240: Valine, leucine, and isoleucine metabolism
Organism: Erysipelatoclostridium nov ERR2221240
19 reactions and 10 genes.

1. (R)-2,3-Dihydroxy-3-methylpentanoate:NADP+ oxidoreductase, EC 1.1.1.86
   (R)-2,3-Dihydroxy-3-methylpentanoate + Nicotinamide adenine dinucleotide phosphate <-> (R)-3-Hydroxy-3-methyl-2-oxopentanoate + proton + Nicotinamide adenine dinucleotide phosphate - reduced  (cytosol)
   Genes: ERR2221240.contigs.RAST.CDS.1364
   MetaNetX MNXR83171

2. (S)-2-Aceto-2-hydroxybutanoate isomerase, EC 1.1.1.86, 5.4.99.3
   (S)-2-Aceto-2-hydroxybutanoate <-> (R)-3-Hydroxy-3-methyl-2-oxopentanoate  (cytosol)
   Genes: ERR2221240.contigs.RAST.CDS.1364
   MetaNetX MNXR76597

3. dihydroxy-acid dehydratase (2,3-dihydroxy-3-methylbutanoate), EC 4.2.1.9
   (R)-2,3-Dihydroxy-3-methylbutanoate -> 3-methyl-2-oxobutanoate + Water  (cytosol)
   Genes: ERR2221240.contigs.RAST.CDS.1368
   MetaNetX MNXR68691

4. 3-methyl-2-oxobutanoate synthase, EC 2.3.3.13, 4.1.3.12
   3-Carboxy-3-hydroxy-4-methylpentanoate + Coenzyme A + proton <-> 3-methyl-2-oxobutanoate + Acetyl-CoA + Water  (cytosol)
   Genes: ERR2221240.contigs.RAST.CDS.1362
   MetaNetX MNXR3135

5. Valine Transaminase, EC 2.6.1.42, 2.6.1.6
   2-Oxoglutarate + L-valine <-> 3-methyl-2-oxobutanoate + L-glutamate  (cytosol)
   Genes: ERR2221240.contigs.RAST.CDS.2186
   KEGG R01214; MetaNetX MNXR96230

6. Isoleucine Transaminase, EC 2.6.1.42
   2-Oxoglutarate + L-isoleucine <-> 3-methyl-2-oxopentanoate + L-glutamate  (cytosol)
   Genes: ERR2221240.contigs.RAST.CDS.2186
   Rhea 24804; KEGG R02199; MetaNetX MNXR96228

7. 2-oxoisovalerate dehydrogenase (acylating; 3-methyl-2-oxopentanoate), EC 1.2.1.25
   3-methyl-2-oxopentanoate + Coenzyme A + Nicotinamide adenine dinucleotide -> 2-methylbutanoyl-CoA(4-) + Carbon dioxide + Nicotinamide adenine dinucleotide - reduced  (cytosol)
   MetaNetX MNXR79602

8. Leucine Transaminase, EC 2.6.1.42, 2.6.1.6, 2.6.1.67
   2-Oxoglutarate + L-leucine <-> 4-methyl-2-oxopentanoate + L-glutamate  (cytosol)
   Genes: ERR2221240.contigs.RAST.CDS.2186
   Rhea 18324; KEGG R01090; MetaNetX MNXR96229

9. 2-oxoisovalerate dehydrogenase (acylating; 4-methyl-2-oxopentaoate), EC 1.2.1.25
   4-methyl-2-oxopentanoate + Coenzyme A + Nicotinamide adenine dinucleotide <-> Carbon dioxide + Isovaleryl-CoA + Nicotinamide adenine dinucleotide - reduced  (cytosol)
   MetaNetX MNXR3955

10. Dihydroxy-acid dehydratase (2,3-dihydroxy-3-methylpentanoate), EC 4.2.1.9
   (R)-2,3-Dihydroxy-3-methylpentanoate -> 3-methyl-2-oxopentanoate + Water  (cytosol)
   Genes: ERR2221240.contigs.RAST.CDS.1368
   MetaNetX MNXR79704

11. 3-isopropylmalate dehydrogenase (EC 1.1.1.85)
   3-Carboxy-2-hydroxy-4-methylpentanoate + Nicotinamide adenine dinucleotide <-> 3-Carboxy-4-methyl-2-oxopentanoate + proton + Nicotinamide adenine dinucleotide - reduced  (cytosol)
   Genes: ERR2221240.contigs.RAST.CDS.1367
   MetaNetX MNXR3132

12. 3-isopropylmalate dehydratase, EC 4.2.1.33
   3-Carboxy-2-hydroxy-4-methylpentanoate <-> 2-Isopropylmaleate + Water  (cytosol)
   Genes: ERR2221240.contigs.RAST.CDS.1366 or ERR2221240.contigs.RAST.CDS.1365 or (ERR2221240.contigs.RAST.CDS.1366 and ERR2221240.contigs.RAST.CDS.1365)
   MetaNetX MNXR3134

13. 2-isopropylmalate hydratase, EC 4.2.1.33
   2-Isopropylmaleate + Water <-> 3-Carboxy-3-hydroxy-4-methylpentanoate  (cytosol)
   Genes: ERR2221240.contigs.RAST.CDS.1366 or ERR2221240.contigs.RAST.CDS.1365 or (ERR2221240.contigs.RAST.CDS.1365 and ERR2221240.contigs.RAST.CDS.1366)
   MetaNetX MNXR3133

14. ketol-acid reductoisomerase (2,3-dihydroxy-3-methylbutanoate), EC 1.1.1.86
   (R)-2,3-Dihydroxy-3-methylbutanoate + Nicotinamide adenine dinucleotide phosphate <-> (S)-2-Acetolactate + proton + Nicotinamide adenine dinucleotide phosphate - reduced  (cytosol)
   Genes: ERR2221240.contigs.RAST.CDS.1364
   MetaNetX MNXR69294

15. 2-Acetolactate pyruvate-lyase (carboxylating), EC 2.2.1.6
   (S)-2-Acetolactate + Thiamine diphosphate <-> Hydroxy ethyl Thiamin diphosphate + Pyruvate  (cytosol)
   Genes: ERR2221240.contigs.RAST.CDS.1363 and (ERR2221240.contigs.RAST.CDS.1369 or ERR2221240.contigs.RAST.CDS.310)
   MetaNetX MNXR70454

16. (S)-2-Aceto-2-hydroxybutanoate pyruvate-lyase (carboxylating), EC 2.2.1.6
   2-Oxobutanoate + Hydroxy ethyl Thiamin diphosphate <-> (S)-2-Aceto-2-hydroxybutanoate + Thiamine diphosphate  (cytosol)
   Genes: ERR2221240.contigs.RAST.CDS.1363 and (ERR2221240.contigs.RAST.CDS.310 or ERR2221240.contigs.RAST.CDS.1369)
   MetaNetX MNXR79679

17. pyruvatethiamin diphosphate acetaldehydetransferase, EC 2.2.1.6
   proton + Pyruvate + Thiamine diphosphate -> Carbon dioxide + Hydroxy ethyl Thiamin diphosphate  (cytosol)
   Genes: (ERR2221240.contigs.RAST.CDS.1369 or ERR2221240.contigs.RAST.CDS.310) and ERR2221240.contigs.RAST.CDS.1363
   MetaNetX MNXR73600

18. (S)-2-Acetolactate isomerase, EC 5.4.99.3, 1.1.1.86
   (S)-2-Acetolactate <-> 2-Oxo-3-hydroxyisovalerate  (cytosol)
   Genes: ERR2221240.contigs.RAST.CDS.1364
   MetaNetX MNXR74397

19. ketol-acid reductoisomerase (2,3-dihydroxy-3-methylbutanoate), EC 1.1.1.86
   (R)-2,3-Dihydroxy-3-methylbutanoate + Nicotinamide adenine dinucleotide phosphate <-> 2-Oxo-3-hydroxyisovalerate + proton + Nicotinamide adenine dinucleotide phosphate - reduced  (cytosol)
   Genes: ERR2221240.contigs.RAST.CDS.1364
   MetaNetX MNXR74267

Genes: ERR2221240.contigs.RAST.CDS.1364, ERR2221240.contigs.RAST.CDS.1362, ERR2221240.contigs.RAST.CDS.1363, ERR2221240.contigs.RAST.CDS.310, ERR2221240.contigs.RAST.CDS.1369, ERR2221240.contigs.RAST.CDS.1368, ERR2221240.contigs.RAST.CDS.2186, ERR2221240.contigs.RAST.CDS.1367, ERR2221240.contigs.RAST.CDS.1366, ERR2221240.contigs.RAST.CDS.1365